KG9_re.fbamodel (YunliEricHsieh/IMIC): genome-scale metabolic model of an organism or community that the file does not name
File KG9_re.fbamodel.xml in the GitHub repository YunliEricHsieh/IMIC.

The model has 1050 reactions, 1003 metabolites and 657 genes. Metabolites by compartment: cytosol 935, extracellular space 68.
The model file names no subsystems; reactions are grouped by the subsystem or pathway that their identifiers have in BiGG, VMH, KEGG or MetaCyc, so a group may be only a fragment of its pathway.

Subsystems (reactions, genes):
- Reactions with no subsystem: 109, 149
- Glycerophospholipid metabolism: 100, 16
- Exchange and demand reactions: 70, 0
- Purine metabolism: 65, 41
- Pyrimidine metabolism: 60, 31
- Fatty acid biosynthesis: 36, 22
- Transport: 26, 30
- Arginine and proline metabolism: 26, 29
- Glycine, serine and threonine metabolism: 24, 30
- Transport, extracellular: 19, 18
- Valine, leucine and isoleucine degradation: 19, 16
- Alanine, aspartate and glutamate metabolism: 19, 27
- Phenylalanine, tyrosine and tryptophan biosynthesis: 19, 15
- Nicotinate and nicotinamide metabolism: 17, 16
- Glycolysis / Gluconeogenesis: 16, 17
- Histidine metabolism: 15, 14
- Fatty acid elongation: 14, 8
- Lipopolysaccharide biosynthesis: 14, 15
- Fatty Acid Degradation: 13, 14
- Transport, Inner Membrane: 12, 9
- Citrate cycle (TCA cycle): 11, 12
- Porphyrin and chlorophyll metabolism: 11, 11
- Folate biosynthesis: 11, 12
- Pantothenate and CoA biosynthesis: 11, 7
- Lysine biosynthesis: 11, 8
- Ubiquinone and other terpenoid-quinone biosynthesis: 11, 11
- Cell Envelope Biosynthesis: 10, 5
- Riboflavin metabolism: 9, 6
- Pentose phosphate pathway: 9, 7
- Oxidative Phosphorylation: 8, 10
- Pyruvate metabolism: 8, 8
- Cysteine and methionine metabolism: 8, 11
- Peptidoglycan biosynthesis: 8, 5
- Amino sugar and nucleotide sugar metabolism: 8, 7
- biotin biosynthesis I: 8, 9
- Transport, Mitochondrial: 7, 4
- Glyoxylate and dicarboxylate metabolism: 7, 9
- Inorganic Ion Transport and Metabolism: 7, 9
- Vitamin B6 metabolism: 7, 6
- Thiamine metabolism: 7, 4
- Terpenoid backbone biosynthesis: 7, 6
- Propanoate metabolism: 7, 10
- One carbon pool by folate: 7, 6
- Methane metabolism: 6, 5
- Phenylalanine metabolism: 6, 13
- Nucleotide Salvage Pathway: 6, 3
- Murein Recycling: 6, 5
- Biotin metabolism: 6, 5
- Glutathione metabolism: 5, 11
- Nitrogen metabolism: 4, 2
- Carbon fixation in photosynthetic organisms: 3, 3
- Lysine degradation: 3, 2
- Cysteine Metabolism: 3, 6
- beta-Alanine metabolism: 3, 3
- Tryptophan metabolism: 3, 1
- Streptomycin biosynthesis: 3, 4
- Cofactor and Prosthetic Group Biosynthesis: 3, 2
- superpathway of chorismate metabolism: 3, 3
- D-Glutamine and D-glutamate metabolism: 3, 3
- Galactose metabolism: 2, 3
- Citric Acid Cycle: 2, 2
- aerobic respiration I (cytochrome c): 2, 6
- Valine, leucine, and isoleucine metabolism: 2, 5
- Glycerolipid metabolism: 2, 5
- Transport, Outer Membrane Porin: 2, 1
- Transport, Peroxisomal: 2, 0
- Amino Acid Metabolism: 2, 6
- Pentose and glucuronate interconversions: 2, 3
- Methionine Metabolism: 2, 3
- Inositol phosphate metabolism: 2, 1
- Purine and Pyrimidine Biosynthesis: 2, 2
- Tyrosine metabolism: 2, 2
- Lipoic acid metabolism: 2, 1
- Sulfur metabolism: 2, 2
- Murein Biosynthesis: 2, 1
- Respiration: 2, 1
- Fatty acid activation: 2, 2
- Valine, leucine and isoleucine biosynthesis: 2, 1
- D-Alanine metabolism: 2, 2
- long-chain fatty acid activation: 2, 2
- thiazole biosynthesis II (aerobic bacteria): 2, 2
- (aminomethyl)phosphonate degradation: 1, 1
- superoxide radicals degradation: 1, 2
- Fructose and mannose metabolism: 1, 1
- ATP biosynthesis: 1, 9
- Carbon fixation pathways in prokaryotes: 1, 2
- Respiratory chain: 1, 2
- sedoheptulose bisphosphate bypass: 1, 1
- methanogenesis from H2 and CO2: 1, 1
- Biosynthesis of siderophore group nonribosomal peptides: 1, 1
- superpathway of (Kdo)2-lipid A biosynthesis: 1, 1
- sporopollenin precursors biosynthesis: 1, 1
- Selenoamino acid metabolism: 1, 1
- Cyanoamino acid metabolism: 1, 2
- L-lysine biosynthesis I: 1, 1
- Teichoic acid biosynthesis: 1, 1
- superpathway of phospholipid biosynthesis I (bacteria): 1, 1
- Peptidoglycan Metabolism: 1, 1
- Anaplerotic Reactions: 1, 1
- rubber biosynthesis: 1, 1
- glycerol degradation V: 1, 1
- formaldehyde oxidation II (glutathione-dependent): 1, 1
- Geraniol degradation: 1, 1
- Butanoate metabolism: 1, 3
- L-carnitine degradation II: 1, 1
- Biosynthesis of unsaturated fatty acids: 1, 1
- ophiobolin F biosynthesis: 1, 1
- phenylmercury acetate degradation: 1, 3
- Alternate Carbon Metabolism: 1, 1
- Transport, Vacuolar: 1, 2
- Synthesis and degradation of ketone bodies: 1, 1
- L-valine degradation I: 1, 1
- Nucleotide Metabolism: 1, 1
- Aminobenzoate degradation: 1, 1
- superpathway of histidine, purine, and pyrimidine biosynthesis: 1, 1
- 9-decynoate biosynthesis: 1, 2
- Cofactor and Prosthetic Group Metabolism: 1, 1
- beta-alanine biosynthesis II: 1, 1
- thiamine diphosphate biosynthesis I (E. coli): 1, 1
- L-lysine degradation VII: 1, 0
- prenylated FMNH2 biosynthesis: 1, 1
- biotin biosynthesis II: 1, 1
- thiazole biosynthesis I (facultative anaerobic bacteria): 1, 1
- pyruvate fermentation to acetate and lactate I: 1, 2
- methylerythritol phosphate pathway I: 1, 1
- UDP-N-acetyl-beta-L-fucosamine biosynthesis: 1, 1
- lipoate biosynthesis and incorporation III (Bacillus): 1, 1
- mycobacterial sulfolipid biosynthesis: 1, 2
- Transport, Nuclear: 1, 0
- iron reduction and absorption: 1, 0

Biomass reaction GramNegativeBiomass auto biomass: 0.0908319 UTP + 0.154519 L-Phenylalanine + 0.0250106 Peptidoglycan polymer (n subunits) + 0.00280616 Co2+ + 0.179456 L-Serine + 0.00280616 fe3 + 0.0168542 dATP + 0.00280616 Tetrahydrofolate + 0.375389 L-Leucine + 0.00280616 TPP + 0.00280616 Mg + 0.00280616 Cl- + 0.200831 L-Aspartate + 0.00280616 UDP-N-acetylglucosamine + 0.0168542 TTP + 0.211073 L-Threonine + 0.219088 L-Glutamine + Protein biosynthesis + 0.241799 L-Isoleucine + DNA replication + 0.015188 dCTP + 0.127801 L-Methionine + 0.00280616 GSH + 0.0311453 Phosphatidylglycerol dioctadecanoyl + 0.00280616 Heme + 0.00280616 NADP + 0.0311453 Stearoylcardiolipin (B. subtilis) + 0.0250106 core oligosaccharide lipid A + 0.285438 L-Lysine + 0.120677 L-Tyrosine + 0.00280616 ACP + 0.219088 L-Glutamate + 0.427934 L-Alanine + 0.50987 Glycine + 0.00280616 NAD + 0.015188 dGTP + 0.00280616 Mn2+ + 0.00280616 Fe2+ + 0.00280616 K+ + 0.0761465 L-Cysteine + 0.00280616 Ubiquinone-8 + 0.352233 L-Valine + 0.00280616 Cu2+ + 0.00280616 FAD + 0.00280616 CoA + RNA transcription + 0.00280616 Ca2+ + 35.5403 H2O + 0.0792636 L-Histidine + 0.00280616 Menaquinone 8 + 0.00280616 Siroheme + 0.0311453 phosphatidylethanolamine dioctadecanoyl + 0.00280616 Riboflavin + 0.200831 L-Asparagine + 0.00280616 5-Methyltetrahydrofolate + 0.135407 GTP + 0.0841036 CTP + 0.00280616 Putrescine + 0.00280616 2-Demethylmenaquinone 8 + 40.1102 ATP + 0.00280616 BIOT + 0.00280616 Spermidine + 0.0472019 L-Tryptophan + 0.246697 L-Arginine + 0.00280616 Pyridoxal phosphate + 0.00280616 FMN + 0.0250106 Bactoprenyl diphosphate + 0.00280616 Calomide + 0.00280616 10-Formyltetrahydrofolate + 0.184355 L-Proline + 0.00280616 Sulfate + 0.00280616 Zn2+ + 0.00280616 S-Adenosyl-L-methionine => 0.00280616 apo-ACP + 0.00280616 Dimethylbenzimidazole + 40 H+ + 40 ADP + 0.0250106 Peptidoglycan polymer (n-1 subunits) + Biomass + 0.484602 PPi + 39.9972 Phosphate + 0.00280616 Cobinamide